One subsystem of SRR9206226.asm1 (Gibbons-Lab/2021_microbiome_course_data), a genome-scale metabolic model of an organism or community that the file does not name: 3 reactions and 4 genes.
The model file names no subsystems; reactions are grouped by the subsystem or pathway that their identifiers have in BiGG, VMH, KEGG or MetaCyc, so a group may be only a fragment of its pathway.

1. Acetolactate synthase (step 2)
   2-(alpha-Hydroxyethyl)thiamine diphosphate + Pyruvate -> (S)-2-Acetolactate + Thiamine diphosphate  (cytosol)
   Genes: k141_38_72 or k141_6_31 or k141_9_239

2. Ketol-acid reductoisomerase
   (S)-2-Aceto-2-hydroxybutanoate -> (R)-3-Hydroxy-3-methyl-2-oxopentanoate  (cytosol)
   Genes: k141_5_36

3. Ketol-acid reductoisomerase, (R)-2,3-Dihydroxy-3-methylpentanoate forming
   (R)-3-Hydroxy-3-methyl-2-oxopentanoate + H+ + NADPH -> (R)-2,3-Dihydroxy-3-methylpentanoate + NADP+  (cytosol)
   Genes: k141_5_36

Subsystem: Amino acid metabolism: Valine, Leucine and Isoleucine biosynthesis